One subsystem of R_gnavus (DriesClose/Validation-PaRMMoSaHN), a genome-scale metabolic model of an organism or community that the file does not name: 5 reactions and 3 genes.

1. N-Acetyl-D-glucosamine-6-phosphate amidohydrolase, EC 3.5.1.25, 3.5.1.80
   H2O + N-Acetyl-D-glucosamine 6-phosphate -> Acetate + D-Glucosamine phosphate  (cytosol)
   Genes: BPNJPA_10840

2. N-Acetyl-D-galactosamine 6-phosphate amidohydrolase, EC 3.5.1.25, 3.5.1.80
   H2O + N-Acetyl-D-galactosamine 6-phosphate <-> Acetate + D-Galactosamine 6-phosphate  (cytosol)
   Genes: BPNJPA_10840

3. D-glucosamine-6-phosphate aminohydrolase (ketol isomerizing), EC 3.5.99.6, 5.3.1.10
   H2O + D-Glucosamine phosphate -> NH3 + D-fructose-6-phosphate  (cytosol)
   Genes: BPNJPA_03075

4. D-glucosamine-6-phosphate aminohydrolase (ketol isomerizing), EC 3.5.99.6, 5.3.1.10
   H2O + D-Glucosamine phosphate -> NH3 + 6-O-phosphonato-beta-D-fructofuranose  (cytosol)
   Genes: BPNJPA_03075

5. N-Acetyl-D-glucosamine 1-phosphate 1,6-phosphomutase, EC 5.4.2.3, 2.7.5.2
   N-Acetyl-D-glucosamine 6-phosphate <-> N-Acetyl-D-glucosamine1-phosphate  (cytosol)
   Genes: BPNJPA_01295

Genes: BPNJPA_03075, BPNJPA_10840, BPNJPA_01295

Subsystem: chitin derivatives degradation